output_orthofinder_from_UTI89 (PaulineGHG/aucomana): inosine 5'-phosphate degradation
Organism: an organism or community that the file does not name
4 reactions and 10 genes.

1. inosine-5'-monophosphate dehydrogenase
   NAD+ + IMP + H2O <=> XMP + NADH + H+  (cytosol)
   Genes: (ECIAI1_3345) or (ECIAI1_0642) or (ECIAI1_2800) or (ECIAI1_2560)

2. UDP-sugar hydrolase (5'-nucleotidase)
   XMP + H2O => xanthosine + phosphate  (cytosol)
   Genes: ECIAI1_0483

3. purine nucleoside phosphorylase
   xanthosine + phosphate => xanthine + α-D-ribose-1-phosphate  (cytosol)
   Genes: ECIAI1_4607

4. xanthine dehydrogenase, molybdenum binding subunit
   xanthine + H2O + NAD+ <=> urate + NADH + H+  (cytosol)
   Genes: (ECIAI1_2987) or (ECIAI1_2988) or (ECIAI1_2986) or (ECIAI1_2995)